One subsystem of Fischerella-sp-NIES-3754 (paromita98/RECONSTRUCTION-OF-GENOME-SCALE-METABOLIC-MODEL), a genome-scale metabolic model of an organism or community that the file does not name: 3 reactions and 5 genes.

1. oxaloacetate carboxy-lyase (pyruvate-forming), EC 1.1.1.38
   H+ + Oxaloacetate => CO2 + Pyruvate  (cytosol)
   Genes: NZ_AP017305_1_3159611_3160846

2. D-4-Hydroxy-2-oxoglutarate glyoxylate-lyase, EC 4.1.2.55, 4.1.2.14
   (2R)-2-hydroxy-4-oxopentanedioate <=> Pyruvate + Glyoxalate  (cytosol)

3. 5-carboxymethyl-2-hydroxymuconic-semialdehyde:NAD+ oxidoreductase, EC 1.2.1.60
   H2O + NAD + 5-Carboxymethyl-2-hydroxymuconic semialdehyde <=> 2 H+ + NADH + 5-Carboxymethyl-2-hydroxymuconate  (cytosol)
   Genes: NZ_AP017305_1_109127_107772 or NZ_AP017305_1_2874649_2876100 or NZ_AP017305_1_5547849_5546341 or NZ_AP017305_1_5583304_5581871

Genes: NZ_AP017305_1_3159611_3160846, NZ_AP017305_1_109127_107772, NZ_AP017305_1_2874649_2876100, NZ_AP017305_1_5547849_5546341, NZ_AP017305_1_5583304_5581871

Subsystem: protocatechuate degradation I (meta-cleavage pathway)